L-valine degradation I in an organism or community that the file does not name
Subsystem of L_acidophilus_NCFM (cumbof/muODE), a genome-scale metabolic model of an organism or community that the file does not name. It holds 3 reactions and 1 gene.

- 2-Oxoglutarate + L-Leucine ⇌ L-Glutamate + 4MOP in the cytosol. L-Leucine:2-oxoglutarate aminotransferase (EC 2.6.1.42), encoded by NC_006814_3_1266.
- 2-Oxoglutarate + L-Valine ⇌ L-Glutamate + 3-Methyl-2-oxobutanoate in the cytosol. L-Valine:2-oxoglutarate aminotransferase (EC 2.6.1.42), encoded by NC_006814_3_1266.
- 2-Oxoglutarate + L-Isoleucine ⇌ L-Glutamate + 3MOP in the cytosol. L-Isoleucine:2-oxoglutarate aminotransferase (EC 2.6.1.42), encoded by NC_006814_3_1266.